Phenylalanine metabolism in Staphylococcus aureus subsp aureus CIG149
Subsystem of AGORA2 Staphylococcus aureus subsp aureus CIG149, a genome-scale metabolic model of Staphylococcus aureus subsp aureus CIG149, version 2.01. It holds 11 reactions and 11 genes.

- D-Erythrose 4-phosphate + Water + Phosphoenolpyruvate -> 2-Dehydro-3-deoxy-D-arabino-heptonate 7-phosphate + hydrogenphosphate in the cytosol. 3-deoxy-D-arabino-heptulosonate 7-phosphate synthetase (EC 4.1.2.15), encoded by unknown gene and DH47_RS16210 and unknown gene. MetaNetX MNXR1486.
- 2-Dehydro-3-deoxy-D-arabino-heptonate 7-phosphate -> 3-Dehydroquinate + hydrogenphosphate in the cytosol. 3-dehydroquinate synthase (EC 4.2.3.4), encoded by DH47_RS14450. MetaNetX MNXR1594.
- 3-Dehydroquinate -> 3-Dehydroshikimate + Water in the cytosol. 3-dehydroquinate dehydratase, irreversible (EC 4.2.1.10), encoded by DH47_RS11530. MetaNetX MNXR55233.
- 3-Dehydroshikimate + proton + Nicotinamide adenine dinucleotide phosphate - reduced <-> Nicotinamide adenine dinucleotide phosphate + Shikimate in the cytosol. shikimate dehydrogenase (EC 1.1.1.25), encoded by DH47_RS15530. MetaNetX MNXR55917.
- ATP + Shikimate -> ADP + proton + Shikimate 5-phosphate in the cytosol. shikimate kinase (EC 2.7.1.71), encoded by 931453.3.2214_1.peg. MetaNetX MNXR4842.
- Phosphoenolpyruvate + Shikimate 5-phosphate <-> 5-O-(1-Carboxyvinyl)-3-phosphoshikimate + hydrogenphosphate in the cytosol. 3-phosphoshikimate 1-carboxyvinyltransferase (EC 2.5.1.19), encoded by 931453.3.2044_6.peg. MetaNetX MNXR4464.
- 5-O-(1-Carboxyvinyl)-3-phosphoshikimate -> chorismate + hydrogenphosphate in the cytosol. chorismate synthase (EC 4.2.3.5), encoded by 931453.3.2046.peg. MetaNetX MNXR1160.
- chorismate -> Prephenate in the cytosol. chorismate mutase (EC 5.4.99.5), encoded by 931453.3.2415_10.peg. MetaNetX MNXR1159.
- L-Arogenate + Oxaloacetate <-> L-aspartate + Prephenate in the cytosol. L-arogenate:2-oxoglutarate aminotransferase (EC 2.6.1.57), encoded by 931453.3.1362_17.peg or 931453.3.2675_21.peg. MetaNetX MNXR8691.
- proton + Prephenate -> Carbon dioxide + Water + keto-phenylpyruvate in the cytosol. prephenate dehydratase (EC 4.2.1.51), encoded by 931453.3.2654_13.peg. MetaNetX MNXR4404.
- 2-Oxoglutarate + L-phenylalanine <-> L-glutamate + keto-phenylpyruvate in the cytosol. Phenylalanine Transaminase (EC 2.6.1.1, 2.6.1.42, 2.6.1.5, 2.6.1.57, 2.6.1.58, 2.6.1.9), encoded by 931453.3.1362_17.peg or 931453.3.2675_21.peg. Rhea 25155; KEGG R00694; MetaNetX MNXR102631.

Genes: 931453.3.2415_10.peg, 931453.3.2046.peg, DH47_RS16210, DH47_RS14450, DH47_RS11530, 931453.3.1362_17.peg, 931453.3.2675_21.peg, 931453.3.2654_13.peg, 931453.3.2044_6.peg, DH47_RS15530, 931453.3.2214_1.peg